Lactobacillus plantarum WJL (Tjmoutinho/Lactobacillus): Pyruvate metabolism
Organism: Lactiplantibacillus plantarum WJL
9 reactions and 20 genes.
The model file names no subsystems; reactions are grouped by the subsystem or pathway that their identifiers have in BiGG, VMH, KEGG or MetaCyc, so a group may be only a fragment of its pathway.

1. (R)-Lactate:ferricytochrome-c 2-oxidoreductase, EC 1.1.2.4
   2 Cytochrome c3+ + D-Lactate <=> Pyruvate + 2 H+ + 2 Cytochrome c2+  (cytosol)
   Genes: 1350466_._4_._peg_._3012 or 1350466_._4_._peg_._824

2. Pyruvate:oxygen 2-oxidoreductase (phosphorylating), EC 1.2.3.3
   O2 + Phosphate + Pyruvate + H+ => CO2 + H2O2 + Acetylphosphate  (cytosol)
   Genes: 1350466_._4_._peg_._1314 or 1350466_._4_._peg_._2115 or 1350466_._4_._peg_._2117 or 1350466_._4_._peg_._2992 or 1350466_._4_._peg_._2994

3. ATP:pyruvate,water phosphotransferase, EC 2.7.9.2
   H2O + ATP + Pyruvate => Phosphate + AMP + Phosphoenolpyruvate + 3 H+  (cytosol)
   Genes: 1350466_._4_._peg_._710

4. (R)-Lactate:NAD+ oxidoreductase, EC 1.1.1.28
   NAD + D-Lactate <=> NADH + Pyruvate + H+  (cytosol)
   Genes: (1350466_._4_._peg_._3012 or 1350466_._4_._peg_._824) or (1350466_._4_._peg_._3012 or 1350466_._4_._peg_._824)

5. (S)-Lactate:ferricytochrome-c 2-oxidoreductase, EC 1.1.2.3
   2 Cytochrome c3+ + L-Lactate <=> Pyruvate + 2 H+ + 2 Cytochrome c2+  (cytosol)
   Genes: 1350466_._4_._peg_._1087 or 1350466_._4_._peg_._2546 or 1350466_._4_._peg_._2701 or 1350466_._4_._peg_._3266 or 1350466_._4_._peg_._3461

6. Acetyl-CoA:formate C-acetyltransferase, EC 2.3.1.54
   Acetyl-CoA + Formate <=> CoA + Pyruvate  (cytosol)
   Genes: (1350466_._4_._peg_._1290 or 1350466_._4_._peg_._1905) or (1350466_._4_._peg_._1288 or 1350466_._4_._peg_._1906)

7. oxaloacetate carboxy-lyase (pyruvate-forming), EC 1.1.1.38, 1.1.1.40, 4.1.1.112
   Oxaloacetate + H+ => CO2 + Pyruvate  (cytosol)
   Genes: 1350466_._4_._peg_._558

8. (S)-malate:NAD+ oxidoreductase (decarboxylating), EC 1.1.1.38, 1.1.1.39
   NAD + L-Malate => NADH + CO2 + Pyruvate  (cytosol)
   Genes: 1350466_._4_._peg_._3281

9. (S)-Malate:NADP+ oxidoreductase(oxaloacetate-decarboxylating), EC 1.1.1.40
   NADP + L-Malate => NADPH + CO2 + Pyruvate  (cytosol)
   Genes: 1350466_._4_._peg_._3269